Pathway: Biosynthesis of cofactors - Amycolatopsis cynarae
KEGG pathway acyn01240
Organism: Amycolatopsis cynarae (Prokaryotes > Bacteria > Actinomycetota > Amycolatopsis)
Projected from a reference pathway through KEGG orthologs, so not all of it need apply to this organism.
Only part of this genome's gene assignments is listed here.
Class: Pathway map

Cobalamin biosynthesis, cobyrinate a,c-diamide => cobalamin (module M00122, complete in this genome):
1. Cob(II)yrinate a,c diamide => Adenosyl cobyrinate a,c diamide. 2 ATP + 2 Cob(II)yrinate a,c diamide + [Reduced NADPH---hemoprotein reductase] <=> 2 Triphosphate + 2 Adenosyl cobyrinate a,c diamide + [Oxidized NADPH---hemoprotein reductase] (R12184, EC 2.5.1.17). Catalysed by cob(I)alamin adenosyltransferase: cobO (ORV05_04135).
2. Adenosyl cobyrinate a,c diamide => Adenosyl cobyrinate hexaamide. Adenosyl cobyrinate a,c diamide + 4 L-Glutamine + 4 ATP + 4 H2O <=> Adenosyl cobyrinate hexaamide + 4 L-Glutamate + 4 Orthophosphate + 4 ADP (R05225, EC 6.3.5.10). Catalysed by adenosylcobyric acid synthase: ORV05_04170.
3. Adenosyl cobyrinate hexaamide => Adenosyl cobinamide. Reaction R07302.
4. Adenosyl cobinamide => Adenosyl cobinamide phosphate. Adenosyl cobinamide + ATP <=> Adenosyl cobinamide phosphate + ADP (R05221, EC 2.7.1.156). Catalysed by adenosylcobinamide kinase / adenosylcobinamide-phosphate guanylyltransferase: cobU (ORV05_04160). Alternatively: Adenosyl cobinamide + GTP <=> Adenosyl cobinamide phosphate + GDP (R06558, EC 2.7.1.156). Catalysed by adenosylcobinamide kinase / adenosylcobinamide-phosphate guanylyltransferase: cobU.
5. Adenosyl cobinamide phosphate => Adenosine-GDP-cobinamide. Adenosyl cobinamide phosphate + GTP <=> Adenosine-GDP-cobinamide + Diphosphate (R05222, EC 2.7.7.62). Catalysed by adenosylcobinamide kinase / adenosylcobinamide-phosphate guanylyltransferase: cobU.
6. New starting compound: Dimethylbenzimidazole => N1-(5-Phospho-alpha-D-ribosyl)-5,6-dimethylbenzimidazole. Nicotinate D-ribonucleotide + Dimethylbenzimidazole <=> Nicotinate + N1-(5-Phospho-alpha-D-ribosyl)-5,6-dimethylbenzimidazole + H+ (R04148, EC 2.4.2.21). Catalysed by nicotinate-nucleotide--dimethylbenzimidazole phosphoribosyltransferase: cobT (ORV05_04155), cobT (ORV05_05590).
7. N1-(5-Phospho-alpha-D-ribosyl)-5,6-dimethylbenzimidazole => alpha-Ribazole. Reaction R04594.
8. Adenosine-GDP-cobinamide + alpha-Ribazole => Cobamide coenzyme. Cobamide coenzyme + GMP <=> Adenosine-GDP-cobinamide + alpha-Ribazole (R05223, EC 2.7.8.26). Catalysed by adenosylcobinamide-GDP ribazoletransferase: ORV05_04150.

Lipoic acid biosynthesis, plants and bacteria, octanoyl-ACP => dihydrolipoyl-E2/H (module M00881, complete in this genome):
1. Octanoyl-[acp] => [Lipoyl-carrier protein E2]-N6-octanoyl-L-lysine. Octanoyl-[acp] + Lipoyl-carrier protein E2 <=> [Lipoyl-carrier protein E2]-N6-octanoyl-L-lysine + Acyl-carrier protein (R12427, EC 2.3.1.181). Catalysed by lipoyl(octanoyl) transferase: ORV05_03660.
2. [Lipoyl-carrier protein E2]-N6-octanoyl-L-lysine => Enzyme N6-(dihydrolipoyl)lysine. [Lipoyl-carrier protein E2]-N6-octanoyl-L-lysine + [Fe-S] cluster scaffold protein carrying a [4Fe-4S]2+ cluster + 2 S-Adenosyl-L-methionine + 2 Reduced [2Fe-2S] ferredoxin + 8 H+ <=> Enzyme N6-(dihydrolipoyl)lysine + [Fe-S] cluster scaffold protein + 2 Hydrogen sulfide + 4 Fe2+ + 2 L-Methionine + 2 5'-Deoxyadenosine + 2 Oxidized [2Fe-2S] ferredoxin (R12423, EC 2.8.1.8). Catalysed by lipoyl synthase: lipA (ORV05_05515).
3. From the substrate of step 1: Octanoyl-[acp] => [Glycine cleavage system H]-N6-octanoyl-L-lysine. Octanoyl-[acp] + Glycine cleavage system H <=> [Glycine cleavage system H]-N6-octanoyl-L-lysine + Acyl-carrier protein (R12428, EC 2.3.1.181). Catalysed by lipoyl(octanoyl) transferase: ORV05_03660.
4. [Glycine cleavage system H]-N6-octanoyl-L-lysine => Dihydrolipoylprotein. [Glycine cleavage system H]-N6-octanoyl-L-lysine + [Fe-S] cluster scaffold protein carrying a [4Fe-4S]2+ cluster + 2 S-Adenosyl-L-methionine + 2 Reduced [2Fe-2S] ferredoxin + 8 H+ <=> Dihydrolipoylprotein + [Fe-S] cluster scaffold protein + 2 Hydrogen sulfide + 4 Fe2+ + 2 L-Methionine + 2 5'-Deoxyadenosine + 2 Oxidized [2Fe-2S] ferredoxin (R12424, EC 2.8.1.8). Catalysed by lipoyl synthase: lipA.

Coenzyme A biosynthesis, pantothenate => CoA (module M00120, complete in this genome):
1. Pantothenate => D-4'-Phosphopantothenate. ATP + Pantothenate <=> ADP + D-4'-Phosphopantothenate (R03018, EC 2.7.1.33). Catalysed by type I pantothenate kinase: coaA (ORV05_31955).
2. D-4'-Phosphopantothenate => (R)-4'-Phosphopantothenoyl-L-cysteine. Reaction R04230 or R04231.
3. (R)-4'-Phosphopantothenoyl-L-cysteine => Pantetheine 4'-phosphate. Reaction R03269.
4. Pantetheine 4'-phosphate => Dephospho-CoA. ATP + Pantetheine 4'-phosphate <=> Diphosphate + Dephospho-CoA (R03035, EC 2.7.7.3). Catalysed by pantetheine-phosphate adenylyltransferase: coaD (ORV05_25245).
5. Dephospho-CoA => CoA. ATP + Dephospho-CoA <=> ADP + CoA (R00130, EC 2.7.1.24). Catalysed by dephospho-CoA kinase: coaE (ORV05_21535).

Adenine ribonucleotide biosynthesis, IMP => ADP,ATP (module M00049, complete in this genome):
1. IMP => N6-(1,2-Dicarboxyethyl)-AMP. Reaction R01135.
2. N6-(1,2-Dicarboxyethyl)-AMP => AMP. N6-(1,2-Dicarboxyethyl)-AMP <=> Fumarate + AMP (R01083, EC 4.3.2.2). Catalysed by adenylosuccinate lyase: purB (ORV05_33665).
3. AMP => ADP. Reaction R00127 or R00333.
4. ADP => ATP. ATP + NDP <=> ADP + Nucleoside triphosphate (R00331, EC 2.7.4.6). Catalysed by nucleoside-diphosphate kinase: ndk (ORV05_24260).

Menaquinone biosynthesis, chorismate (+ polyprenyl-PP) => menaquinol (module M00116, partly present):
1. Chorismate <=> Isochorismate. Reaction R01717.
2. Isochorismate => 2-Succinyl-5-enolpyruvyl-6-hydroxy-3-cyclohexene-1-carboxylate. Isochorismate + 2-Oxoglutarate <=> 2-Succinyl-5-enolpyruvyl-6-hydroxy-3-cyclohexene-1-carboxylate + CO2 (R08165, EC 2.2.1.9). Catalysed by 2-succinyl-5-enolpyruvyl-6-hydroxy-3-cyclohexene-1-carboxylate synthase: menD (ORV05_30695).
3. 2-Succinyl-5-enolpyruvyl-6-hydroxy-3-cyclohexene-1-carboxylate => (1R,6R)-6-Hydroxy-2-succinylcyclohexa-2,4-diene-1-carboxylate. Reaction R08166.
4. (1R,6R)-6-Hydroxy-2-succinylcyclohexa-2,4-diene-1-carboxylate => 2-Succinylbenzoate. 2-Succinylbenzoate + H2O <=> (1R,6R)-6-Hydroxy-2-succinylcyclohexa-2,4-diene-1-carboxylate (R04031, EC 4.2.1.113). Catalysed by o-succinylbenzoate synthase: ORV05_00065.
5. 2-Succinylbenzoate => 2-Succinylbenzoyl-CoA. ATP + 2-Succinylbenzoate + CoA <=> AMP + Diphosphate + 2-Succinylbenzoyl-CoA (R04030, EC 6.2.1.26). Catalysed by o-succinylbenzoate---CoA ligase: menE (ORV05_30705).
6. 2-Succinylbenzoyl-CoA => 1,4-Dihydroxy-2-naphthoyl-CoA. 2-Succinylbenzoyl-CoA <=> 1,4-Dihydroxy-2-naphthoyl-CoA + H2O (R07263, EC 4.1.3.36). Catalysed by naphthoate synthase: ORV05_30700.
7. 1,4-Dihydroxy-2-naphthoyl-CoA => 1,4-Dihydroxy-2-naphthoate. Reaction R07262.
8. 1,4-Dihydroxy-2-naphthoate + all-trans-Polyprenyl diphosphate => Demethylmenaquinol. Reaction R10757.
9. Demethylmenaquinol => Menaquinol. Demethylmenaquinol + S-Adenosyl-L-methionine <=> Menaquinol + S-Adenosyl-L-homocysteine (R09736, EC 2.1.1.163). Catalysed by demethylmenaquinone methyltransferase / 2-methoxy-6-polyprenyl-1,4-benzoquinol methylase: ORV05_30660.

Siroheme biosynthesis, glutamyl-tRNA => siroheme (module M00846, partly present):
1. L-Glutamyl-tRNA(Glu) => (S)-4-Amino-5-oxopentanoate. Reaction R04109.
2. (S)-4-Amino-5-oxopentanoate => 5-Aminolevulinate. Reaction R02272.
3. 5-Aminolevulinate => Porphobilinogen. 2 5-Aminolevulinate <=> Porphobilinogen + 2 H2O (R00036, EC 4.2.1.24). Catalysed by porphobilinogen synthase: hemB (ORV05_30790).
4. Porphobilinogen => Hydroxymethylbilane. 4 Porphobilinogen + H2O <=> Hydroxymethylbilane + 4 Ammonia (R00084, EC 2.5.1.61). Catalysed by hydroxymethylbilane synthase: hemC (ORV05_30800).
5. Hydroxymethylbilane => Uroporphyrinogen III. Reaction R03165.
6. Uroporphyrinogen III => Precorrin 2. 2 S-Adenosyl-L-methionine + Uroporphyrinogen III <=> 2 S-Adenosyl-L-homocysteine + Precorrin 2 (R03194, EC 2.1.1.107). Catalysed by uroporphyrin-III C-methyltransferase / precorrin-2 dehydrogenase / sirohydrochlorin ferrochelatase: cobA (ORV05_20400).
7. Precorrin 2 => Sirohydrochlorin. Precorrin 2 + NAD+ <=> Sirohydrochlorin + NADH + H+ (R03947, EC 1.3.1.76). Catalysed by uroporphyrin-III C-methyltransferase / precorrin-2 dehydrogenase / sirohydrochlorin ferrochelatase: cobA.
8. Sirohydrochlorin => Siroheme. Siroheme + 2 H+ <=> Fe2+ + Sirohydrochlorin (R02864, EC 4.99.1.4). Catalysed by uroporphyrin-III C-methyltransferase / precorrin-2 dehydrogenase / sirohydrochlorin ferrochelatase: cobA.

Heme biosynthesis, animals and fungi, glycine => heme (module M00868, partly present):
1. Glycine => 5-Aminolevulinate. Reaction R00830.
2. 5-Aminolevulinate => Porphobilinogen. Reaction R00036 (hemB), as in step 3 of module M00846.
3. Porphobilinogen => Hydroxymethylbilane. Reaction R00084 (hemC), as in step 4 of module M00846.
4. Hydroxymethylbilane => Uroporphyrinogen III. Reaction R03165.
5. Uroporphyrinogen III => Coproporphyrinogen III. Uroporphyrinogen III <=> Coproporphyrinogen III + 4 CO2 (R03197, EC 4.1.1.37). Catalysed by uroporphyrinogen decarboxylase: hemE (ORV05_07665).
6. Coproporphyrinogen III => Protoporphyrinogen IX. Reaction R03220.
7. Protoporphyrinogen IX => Protoporphyrin. Protoporphyrinogen IX + 3 Oxygen <=> Protoporphyrin + 3 Hydrogen peroxide (R03222, EC 1.3.3.4). Catalysed by protoporphyrinogen/coproporphyrinogen III oxidase: hemG (ORV05_07670).
8. Protoporphyrin => Heme. Reaction R00310.

Pyrimidine ribonucleotide biosynthesis, UMP => UDP/UTP,CDP/CTP (module M00052, partly present):
1. UMP <=> UDP. ATP + UMP <=> ADP + UDP (R00158, EC 2.7.4.22). Catalysed by uridylate kinase: pyrH (ORV05_24875).
2. UDP <=> UTP. ATP + UDP <=> ADP + UTP (R00156, EC 2.7.4.6). Catalysed by nucleoside-diphosphate kinase: ndk.
3. UTP => CTP. Reaction R00571 or R00573.
4. CTP <=> CDP. ATP + CDP <=> ADP + CTP (R00570, EC 2.7.4.6). Catalysed by nucleoside-diphosphate kinase: ndk.

NAD biosynthesis, aspartate => quinolinate => NAD (module M00115, partly present):
1. L-Aspartate => Iminoaspartate. Reaction R00481 or R07410 or R07407.
2. Iminoaspartate => Quinolinate. Quinolinate + 2 H2O + Orthophosphate <=> Iminoaspartate + Glycerone phosphate (R04292, EC 2.5.1.72). Catalysed by quinolinate synthase: nadA (ORV05_05760).
3. Quinolinate => Nicotinate D-ribonucleotide. Nicotinate D-ribonucleotide + Diphosphate + CO2 <=> Quinolinate + 5-Phospho-alpha-D-ribose 1-diphosphate (R03348, EC 2.4.2.19). Catalysed by nicotinate-nucleotide pyrophosphorylase (carboxylating): nadC (ORV05_05770).
4. Nicotinate D-ribonucleotide => Deamino-NAD+. ATP + Nicotinate D-ribonucleotide <=> Diphosphate + Deamino-NAD+ (R03005, EC 2.7.7.18). Catalysed by nicotinate-nucleotide adenylyltransferase: nadD (ORV05_24200).
5. Deamino-NAD+ => NAD+. Reaction R00189 or R00257.

Pantothenate biosynthesis, valine/L-aspartate => pantothenate (module M00119, partly present):
1. L-Valine <=> 3-Methyl-2-oxobutanoic acid. Reaction R01214.
2. 3-Methyl-2-oxobutanoic acid => 2-Dehydropantoate. 5,10-Methylenetetrahydrofolate + 3-Methyl-2-oxobutanoic acid + H2O <=> Tetrahydrofolate + 2-Dehydropantoate (R01226, EC 2.1.2.11). Catalysed by 3-methyl-2-oxobutanoate hydroxymethyltransferase: panB (ORV05_28155).
3. 2-Dehydropantoate => (R)-Pantoate. Reaction R02472.
4. New starting compound: L-Aspartate => beta-Alanine. L-Aspartate <=> beta-Alanine + CO2 (R00489, EC 4.1.1.11). Catalysed by aspartate 1-decarboxylase: ORV05_35635.
5. (R)-Pantoate + beta-Alanine => Pantothenate. ATP + (R)-Pantoate + beta-Alanine <=> AMP + Diphosphate + Pantothenate (R02473, EC 6.3.2.1). Catalysed by pantoate--beta-alanine ligase: panC (ORV05_35630).

Thiamine biosynthesis, archaea, AIR (+ NAD+) => TMP/TPP (module M00896, partly present):
1. Glycine + NAD+ => ADP-5-ethyl-4-methylthiazole-2-carboxylate. Reaction R12026.
2. ADP-5-ethyl-4-methylthiazole-2-carboxylate => 2-(2-Carboxy-4-methylthiazol-5-yl)ethyl phosphate. Reaction R10711.
3. New starting compound: Aminoimidazole ribotide => 4-Amino-2-methyl-5-(phosphooxymethyl)pyrimidine. Aminoimidazole ribotide + S-Adenosyl-L-methionine <=> 4-Amino-2-methyl-5-(phosphooxymethyl)pyrimidine + 5'-Deoxyadenosine + L-Methionine + Formate + CO (R03472, EC 4.1.99.17). Catalysed by phosphomethylpyrimidine synthase: thiC (ORV05_36295).
4. 4-Amino-2-methyl-5-(phosphooxymethyl)pyrimidine => 4-Amino-5-hydroxymethyl-2-methylpyrimidine diphosphate. ATP + 4-Amino-2-methyl-5-(phosphooxymethyl)pyrimidine <=> ADP + 4-Amino-5-hydroxymethyl-2-methylpyrimidine diphosphate (R04509, EC 2.7.4.7). Catalysed by hydroxymethylpyrimidine/phosphomethylpyrimidine kinase: thiD (ORV05_36285), thiD (ORV05_36290).
5. 4-Amino-5-hydroxymethyl-2-methylpyrimidine diphosphate + 2-(2-Carboxy-4-methylthiazol-5-yl)ethyl phosphate => Thiamin monophosphate. 4-Amino-5-hydroxymethyl-2-methylpyrimidine diphosphate + 2-(2-Carboxy-4-methylthiazol-5-yl)ethyl phosphate <=> Thiamin monophosphate + Diphosphate + CO2 (R10712, EC 2.5.1.3). Catalysed by thiamine-phosphate pyrophosphorylase: thiE (ORV05_36245).
6. Thiamin monophosphate => Thiamin diphosphate. Reaction R00617.

Further reactions:
Cobalt-precorrin 4 => Cobalt-precorrin 5A. Cobalt-precorrin 4 + S-Adenosyl-L-methionine <=> Cobalt-precorrin 5A + S-Adenosyl-L-homocysteine (R05810, EC 2.1.1.271). Catalysed by precorrin-4/cobalt-precorrin-4 C11-methyltransferase: cobM (ORV05_04120).
Cobalt-dihydro-precorrin 6 => Cobalt-precorrin 7. Cobalt-dihydro-precorrin 6 + S-Adenosyl-L-methionine <=> Cobalt-precorrin 7 + S-Adenosyl-L-homocysteine + CO2 (R07774, EC 2.1.1.196). Catalysed by precorrin-6B C5,15-methyltransferase / cobalt-precorrin-6B C5,C15-methyltransferase: cbiE (ORV05_04125).
Cobalt-precorrin 7 => Cobalt-precorrin 8. Cobalt-precorrin 7 + S-Adenosyl-L-methionine <=> Cobalt-precorrin 8 + S-Adenosyl-L-homocysteine (R07775, EC 2.1.1.289). Catalysed by precorrin-6B C5,15-methyltransferase / cobalt-precorrin-6B C5,C15-methyltransferase: cbiE.
Precorrin 4 => Precorrin 5. S-Adenosyl-L-methionine + Precorrin 4 <=> S-Adenosyl-L-homocysteine + Precorrin 5 (R05181, EC 2.1.1.133). Catalysed by precorrin-4/cobalt-precorrin-4 C11-methyltransferase: cobM.
Precorrin 6Y => Precorrin 8X. 2 S-Adenosyl-L-methionine + Precorrin 6Y <=> 2 S-Adenosyl-L-homocysteine + Precorrin 8X + CO2 (R05149, EC 2.1.1.132). Catalysed by precorrin-6B C5,15-methyltransferase / cobalt-precorrin-6B C5,C15-methyltransferase: cbiE.
Hydrogenobyrinate a,c diamide => Cob(II)yrinate a,c diamide. Hydrogenobyrinate a,c diamide + Cobalt ion + ATP + H2O <=> Cob(II)yrinate a,c diamide + Orthophosphate + ADP + H+ (R05227, EC 6.6.1.2). Catalysed by cobaltochelatase CobN: cobN (ORV05_04065).
3-Ketoglutaryl-[acp] methyl ester => 3-Hydroxyglutaryl-[acp] methyl ester. 3-Ketoglutaryl-[acp] methyl ester + NADPH + H+ <=> 3-Hydroxyglutaryl-[acp] methyl ester + NADP+ (R10116, EC 1.1.1.100). Catalysed by 3-oxoacyl-[acyl-carrier protein] reductase: ORV05_21355, ORV05_29895.
3-Ketopimeloyl-[acp] methyl ester => 3-Hydroxypimeloyl-[acp] methyl ester. 3-Ketopimeloyl-[acp] methyl ester + NADPH + H+ <=> 3-Hydroxypimeloyl-[acp] methyl ester + NADP+ (R10120, EC 1.1.1.100). Catalysed by 3-oxoacyl-[acyl-carrier protein] reductase: ORV05_21355, ORV05_29895.
5-Amino-6-(1-D-ribitylamino)uracil + L-3,4-Dihydroxybutan-2-one 4-phosphate => 6,7-Dimethyl-8-(D-ribityl)lumazine. 5-Amino-6-(1-D-ribitylamino)uracil + L-3,4-Dihydroxybutan-2-one 4-phosphate <=> 6,7-Dimethyl-8-(D-ribityl)lumazine + 2 H2O + Orthophosphate (R04457, EC 2.5.1.78). Catalysed by 6,7-dimethyl-8-ribityllumazine synthase: ribH (ORV05_18755).
2-Methoxy-6-all-trans-polyprenyl-1,4-benzoquinol => 5-Methoxy-2-methyl-3-(all-trans-polyprenyl)benzene-1,4-diol. S-Adenosyl-L-methionine + 2-Methoxy-6-all-trans-polyprenyl-1,4-benzoquinol <=> S-Adenosyl-L-homocysteine + 5-Methoxy-2-methyl-3-(all-trans-polyprenyl)benzene-1,4-diol (R09737, EC 2.1.1.201). Catalysed by demethylmenaquinone methyltransferase / 2-methoxy-6-polyprenyl-1,4-benzoquinol methylase: ORV05_30660.
Coproporphyrinogen III => Coproporphyrin III. Coproporphyrinogen III + 3 Oxygen <=> Coproporphyrin III + 3 Hydrogen peroxide (R04178, EC 1.3.3.15). Catalysed by protoporphyrinogen/coproporphyrinogen III oxidase: hemG.
3-Hydroxy-L-kynurenine => 3-Hydroxyanthranilate. 3-Hydroxy-L-kynurenine + H2O <=> 3-Hydroxyanthranilate + L-Alanine (R02668, EC 3.7.1.3). Catalysed by kynureninase: kynU (ORV05_03540).
Glycine => Iminoglycine. Glycine + Oxygen <=> Iminoglycine + Hydrogen peroxide (R07463, EC 1.4.3.19). Catalysed by glycine oxidase: thiO (ORV05_36250).
7,8-Dihydroneopterin => 6-(Hydroxymethyl)-7,8-dihydropterin. 7,8-Dihydroneopterin <=> Glycolaldehyde + 6-(Hydroxymethyl)-7,8-dihydropterin (R03504, EC 4.1.2.25). Catalysed by 7,8-dihydroneopterin aldolase/epimerase/oxygenase: folB (ORV05_35595).
6-(Hydroxymethyl)-7,8-dihydropterin => Dihydropteroate. 6-(Hydroxymethyl)-7,8-dihydropterin + 4-Aminobenzoate <=> Dihydropteroate + H2O (R03066, EC 2.5.1.15). Catalysed by dihydropteroate synthase: folP (ORV05_35590).
6-Hydroxymethyl-7,8-dihydropterin diphosphate => Dihydropteroate. 6-Hydroxymethyl-7,8-dihydropterin diphosphate + 4-Aminobenzoate <=> Diphosphate + Dihydropteroate (R03067, EC 2.5.1.15). Catalysed by dihydropteroate synthase: folP.
2-Oxo-3-hydroxy-4-phosphobutanoate <=> O-Phospho-4-hydroxy-L-threonine. O-Phospho-4-hydroxy-L-threonine + 2-Oxoglutarate <=> 2-Oxo-3-hydroxy-4-phosphobutanoate + L-Glutamate (R05085, EC 2.6.1.52). Catalysed by phosphoserine aminotransferase: serC (ORV05_00370).
Pyridoxine phosphate => Pyridoxal phosphate. Pyridoxine phosphate + Oxygen <=> Hydrogen peroxide + Pyridoxal phosphate (R00278, EC 1.4.3.5). Catalysed by pyridoxamine 5'-phosphate oxidase: pdxH (ORV05_00415).
L-Glutamine => Carbamoyl phosphate. 2 ATP + L-Glutamine + HCO3- + H2O <=> 2 ADP + Orthophosphate + L-Glutamate + Carbamoyl phosphate (R00575, EC 6.3.5.5). Catalysed by carbamoyl-phosphate synthase large subunit: carB (ORV05_18825); carbamoyl-phosphate synthase small subunit: carA (ORV05_18830).
Orotate + 5-Phospho-alpha-D-ribose 1-diphosphate => Orotidine 5'-phosphate. Orotidine 5'-phosphate + Diphosphate <=> Orotate + 5-Phospho-alpha-D-ribose 1-diphosphate (R01870, EC 2.4.2.10). Catalysed by orotate phosphoribosyltransferase: pyrE (ORV05_33935).
Orotidine 5'-phosphate => UMP. Orotidine 5'-phosphate <=> UMP + CO2 (R00965, EC 4.1.1.23). Catalysed by orotidine-5'-phosphate decarboxylase: pyrF (ORV05_18820).
(2S)-2-Phospholactate => (2S)-Lactyl-2-diphospho-5'-guanosine. (2S)-2-Phospholactate + GTP <=> (2S)-Lactyl-2-diphospho-5'-guanosine + Diphosphate (R09397, EC 2.7.7.68). Catalysed by 2-phospho-L-lactate/phosphoenolpyruvate guanylyltransferase: cofC (ORV05_25355).
(2S)-Lactyl-2-diphospho-5'-guanosine + 7,8-Didemethyl-8-hydroxy-5-deazariboflavin => Coenzyme F420-0. 7,8-Didemethyl-8-hydroxy-5-deazariboflavin + (2S)-Lactyl-2-diphospho-5'-guanosine <=> Coenzyme F420-0 + GMP (R09398, EC 2.7.8.28). Catalysed by LPPG:FO 2-phospho-L-lactate transferase: cofD (ORV05_28810).
7,8-Diaminononanoate => Dethiobiotin. ATP + 7,8-Diaminononanoate + CO2 <=> ADP + Orthophosphate + Dethiobiotin (R03182, EC 6.3.3.3). Catalysed by dethiobiotin synthetase: bioD (ORV05_05730).
Dethiobiotin => Biotin. Dethiobiotin + Sulfur donor + 2 S-Adenosyl-L-methionine + 2 e- + 2 H+ <=> Biotin + 2 L-Methionine + 2 5'-Deoxyadenosine (R01078, EC 2.8.1.6). Catalysed by biotin synthase: bioB (ORV05_05735).
GTP => (8S)-3',8-Cyclo-7,8-dihydroguanosine 5'-triphosphate. GTP + S-Adenosyl-L-methionine + Reduced acceptor <=> (8S)-3',8-Cyclo-7,8-dihydroguanosine 5'-triphosphate + 5'-Deoxyadenosine + L-Methionine + Acceptor (R09394, EC 4.1.99.22). Catalysed by GTP 3',8-cyclase: moaA (ORV05_00200).
(8S)-3',8-Cyclo-7,8-dihydroguanosine 5'-triphosphate => Precursor Z. (8S)-3',8-Cyclo-7,8-dihydroguanosine 5'-triphosphate + H2O <=> Precursor Z + Diphosphate (R11372, EC 4.6.1.17). Catalysed by cyclic pyranopterin monophosphate synthase: moaC (ORV05_00180).
3-Aminopropanal => beta-Alanine. 3-Aminopropanal + NAD+ + H2O <=> beta-Alanine + NADH + H+ (R00904, EC 1.2.1.3). Catalysed by aldehyde dehydrogenase (NAD+): ORV05_08050, ORV05_29365.
8-Amino-7-(carboxyamino)nonanoate => Dethiobiotin. 8-Amino-7-(carboxyamino)nonanoate + ATP <=> Dethiobiotin + ADP + Orthophosphate (R12934, EC 6.3.3.3). Catalysed by dethiobiotin synthetase: bioD.
Tetrahydrofolate => 5,10-Methylenetetrahydrofolate. 5,10-Methylenetetrahydrofolate + Glycine + H2O <=> Tetrahydrofolate + L-Serine (R00945, EC 2.1.2.1). Catalysed by glycine hydroxymethyltransferase: ORV05_35530.
L-Glutamate => gamma-L-Glutamyl-L-cysteine. ATP + L-Glutamate + L-Cysteine <=> ADP + Orthophosphate + gamma-L-Glutamyl-L-cysteine (R00894, EC 6.3.2.2). Catalysed by glutamate---cysteine ligase: egtA (ORV05_20295).
D-Ribose 5-phosphate + D-Glyceraldehyde 3-phosphate + L-Glutamine => Pyridoxal phosphate. D-Ribose 5-phosphate + D-Glyceraldehyde 3-phosphate + L-Glutamine <=> Pyridoxal phosphate + L-Glutamate + 3 H2O + Orthophosphate (R10089, EC 4.3.3.6). Catalysed by pyridoxal 5'-phosphate synthase pdxS subunit: pdxS (ORV05_21065); pyridoxal 5'-phosphate synthase pdxT subunit: pdxT (ORV05_21060).
GTP => 7,8-Dihydroneopterin 3'-triphosphate. GTP + H2O <=> 7,8-Dihydroneopterin 3'-triphosphate + Formate (R00424, EC 3.5.4.16). Catalysed by GTP cyclohydrolase IA: folE (ORV05_25430), folE (ORV05_35585).
4-Methyl-5-(2-phosphooxyethyl)thiazole + 4-Amino-5-hydroxymethyl-2-methylpyrimidine diphosphate => Thiamin monophosphate. 4-Amino-5-hydroxymethyl-2-methylpyrimidine diphosphate + 4-Methyl-5-(2-phosphooxyethyl)thiazole <=> Diphosphate + Thiamin monophosphate (R03223, EC 2.5.1.3). Catalysed by thiamine-phosphate pyrophosphorylase: thiE.
Thiamine => 5-(2-Hydroxyethyl)-4-methylthiazole + 4-Amino-5-hydroxymethyl-2-methylpyrimidine. Thiamine + H2O <=> 4-Amino-5-hydroxymethyl-2-methylpyrimidine + 5-(2-Hydroxyethyl)-4-methylthiazole + H+ (R02133, EC 3.5.99.2). Catalysed by thiaminase (transcriptional activator TenA): tenA (ORV05_14820).
4-Amino-5-hydroxymethyl-2-methylpyrimidine => 4-Amino-2-methyl-5-(phosphooxymethyl)pyrimidine. ATP + 4-Amino-5-hydroxymethyl-2-methylpyrimidine <=> ADP + 4-Amino-2-methyl-5-(phosphooxymethyl)pyrimidine (R03471, EC 2.7.1.49). Catalysed by hydroxymethylpyrimidine/phosphomethylpyrimidine kinase: thiD.
Enzyme N6-(dihydrolipoyl)lysine <=> Enzyme N6-(lipoyl)lysine. Enzyme N6-(dihydrolipoyl)lysine + NAD+ <=> Enzyme N6-(lipoyl)lysine + NADH + H+ (R07618, EC 1.8.1.4). Catalysed by dihydrolipoyl dehydrogenase: lpdA (ORV05_04650), lpdA (ORV05_05560).
L-Methionine => S-Adenosyl-L-methionine. Orthophosphate + Diphosphate + S-Adenosyl-L-methionine <=> ATP + L-Methionine + H2O (R00177, EC 2.5.1.6). Catalysed by S-adenosylmethionine synthetase: metK (ORV05_18795).
Cob(I)alamin => Cobamide coenzyme. ATP + Cob(I)alamin <=> Triphosphate + Cobamide coenzyme (R01492, EC 2.5.1.17). Catalysed by cob(I)alamin adenosyltransferase: cobO.
Reduced FMN => Dimethylbenzimidazole. Reduced FMN + Oxygen <=> Dimethylbenzimidazole + D-Erythrose 4-phosphate + H2O (R09083, EC 1.13.11.79). Catalysed by 5,6-dimethylbenzimidazole synthase: bluB (ORV05_04105).

Other genes on the map:
folK (ORV05_35600): 2-amino-4-hydroxy-6-hydroxymethyldihydropteridine diphosphokinase [K00950; EC 2.7.6.3]

Modules complete in this genome:
Adenine ribonucleotide biosynthesis, IMP => ADP,ATP (M00049)
Coenzyme A biosynthesis, pantothenate => CoA (M00120)
Cobalamin biosynthesis, cobyrinate a,c-diamide => cobalamin (M00122)
Biotin biosynthesis, pimeloyl-ACP/CoA => biotin (M00123)
Lipoic acid biosynthesis, plants and bacteria, octanoyl-ACP => dihydrolipoyl-E2/H (M00881)
Pyridoxal phosphate biosynthesis, R5P + glyceraldehyde-3P + glutamine => pyridoxal-P (M00916)
